A KEGG organism pathway
Organism: Prosthecochloris sp. SCSIO W1103 (Prokaryotes > Bacteria > Chlorobiota > Prosthecochloris)
Projected from a reference pathway through KEGG orthologs, so not all of it need apply to this organism.
Only part of this genome's gene assignments is listed here.

[Reaction sequence 1 (genes listed for only part of it)]
Step 1: Phosphatidate => CDP-diacylglycerol. CTP + Phosphatidate <=> Diphosphate + CDP-diacylglycerol (R01799, EC 2.7.7.41). Catalysed by phosphatidate cytidylyltransferase: OO005_11190.
Step 2: CDP-diacylglycerol => Phosphatidylserine. CDP-diacylglycerol + L-Serine <=> CMP + Phosphatidylserine (R01800, EC 2.7.8.8). Catalysed by CDP-diacylglycerol---serine O-phosphatidyltransferase: pssA (OO005_07810).
Step 3: Phosphatidylserine => Phosphatidylethanolamine. Reaction R02055.

[Further reactions]
* sn-Glycero-3-phosphocholine => sn-Glycerol 3-phosphate + Choline. sn-Glycero-3-phosphocholine + H2O <=> Choline + sn-Glycerol 3-phosphate (R01030, EC 3.1.4.46). Catalysed by glycerophosphoryl diester phosphodiesterase: OO005_01155.
* sn-Glycerol 3-phosphate <=> Glycerone phosphate. sn-Glycerol 3-phosphate + NAD+ <=> Glycerone phosphate + NADH + H+ (R00842, EC 1.1.1.94). Catalysed by glycerol-3-phosphate dehydrogenase (NAD(P)+): OO005_12480.
* sn-Glycerol 3-phosphate <=> Glycerone phosphate. sn-Glycerol 3-phosphate + NADP+ <=> Glycerone phosphate + NADPH + H+ (R00844, EC 1.1.1.94). Catalysed by glycerol-3-phosphate dehydrogenase (NAD(P)+): OO005_12480.
* sn-Glycerol 3-phosphate => 1-Acyl-sn-glycerol 3-phosphate. Acyl phosphate + sn-Glycerol 3-phosphate <=> 1-Acyl-sn-glycerol 3-phosphate + Orthophosphate (R12241, EC 2.3.1.275). Catalysed by acyl phosphate:glycerol-3-phosphate acyltransferase: plsY (OO005_12485).
* sn-Glycero-3-phosphoethanolamine => Ethanolamine + sn-Glycerol 3-phosphate. sn-Glycero-3-phosphoethanolamine + H2O <=> Ethanolamine + sn-Glycerol 3-phosphate (R01470, EC 3.1.4.46). Catalysed by glycerophosphoryl diester phosphodiesterase: OO005_01155.

Name of this pathway: Glycerophospholipid metabolism - Prosthecochloris sp. SCSIO W1103
KEGG pathway proi00564
Class: Metabolism > Lipid metabolism

[Modules complete in this genome]
* Phosphatidylethanolamine (PE) biosynthesis, PA => PS => PE (M00093)
